KBase model GCF_000008505.1: Amino sugar and nucleotide sugar metabolism
Organism: [Bacillus thuringiensis] serovar konkukian str. 97-27
12 reactions and 17 genes.
The model file names no subsystems; reactions are grouped by the subsystem or pathway that their identifiers have in BiGG, VMH, KEGG or MetaCyc, so a group may be only a fragment of its pathway.

- H2O + N-Acetyl-D-glucosamine 6-phosphate <=> Acetate + D-Glucosamine phosphate in the cytosol. N-Acetyl-D-glucosamine-6-phosphate amidohydrolase (EC 3.5.1.25), encoded by BT9727_3796.
- H2O + D-Glucosamine phosphate => NH3 + D-fructose-6-phosphate in the cytosol. D-glucosamine-6-phosphate aminohydrolase (ketol isomerizing) (EC 3.5.99.6), encoded by BT9727_3795.
- D-Glucosamine1-phosphate <=> D-Glucosamine phosphate in the cytosol. D-Glucosamine 1-phosphate 1,6-phosphomutase (EC 5.4.2.10), encoded by BT9727_0152.
- NADP + UDP-MurNAc <=> NADPH + H+ + UDP-N-acetylglucosamine enolpyruvate in the cytosol. UDP-N-acetylmuramate:NADP+ oxidoreductase (EC 1.1.1.158, 1.3.1.98), encoded by BT9727_3651 and BT9727_1524 and BT9727_4778.
- UDP-N-acetylglucosamine + Phosphoenolpyruvate <=> Phosphate + UDP-N-acetylglucosamine enolpyruvate in the cytosol. Phosphoenolpyruvate:UDP-N-acetyl-D-glucosamine 1-carboxyvinyl-transferase (EC 2.5.1.7), encoded by BT9727_4969 and BT9727_5018.
- Acetyl-CoA + D-Glucosamine1-phosphate => CoA + H+ + N-Acetyl-D-glucosamine1-phosphate in the cytosol. Acetyl-CoA:D-glucosamine-1-phosphate N-acetyltransferase (EC 2.3.1.157), encoded by BT9727_0044.
- UTP + N-Acetyl-D-glucosamine1-phosphate <=> PPi + UDP-N-acetylglucosamine in the cytosol. UTP:N-acetyl-alpha-D-glucosamine-1-phosphate uridylyltransferase (EC 2.7.7.23), encoded by BT9727_0044.
- H2O + UDP-N-acetylglucosamine => UDP + N-Acetyl-D-mannosamine in the cytosol. UDP-N-acetyl-D-glucosamine 2-epimerase (EC 3.2.1.183, 5.1.3.14), encoded by BT9727_4878.
- ATP + N-Acetyl-D-mannosamine <=> ADP + H+ + N-Acetylmannosamine 6-phosphate in the cytosol. ATP:N-acyl-D-mannosamine 6-phosphotransferase (EC 2.7.1.60), encoded by BT9727_0375.
- UDP-N-acetylglucosamine <=> UDP-N-acetyl-D-galactosamine in the cytosol. UDP-N-acetyl-D-glucosamine 4-epimerase (EC 5.1.3.2, 5.1.3.7), encoded by BT9727_0249 and BT9727_5131 and BT9727_0248 and BT9727_4945 and BT9727_1075.
- UDP-N-acetylglucosamine <=> UDP-N-acetyl-D-mannosamine in the cytosol. UDP-N-acetyl-D-glucosamine 2-epimerase (EC 5.1.3.14), encoded by BT9727_4878.
- H2O + 2 NAD + UDP-N-acetyl-D-mannosamine <=> 2 NADH + 3 H+ + UDP-N-acetyl-D-mannosaminouronate in the cytosol. UDP-N-acetyl-D-mannosamine:NAD+ 1-oxidoreductase (EC 1.1.1.-, 1.1.1.336), encoded by BT9727_4949.